beta-Alanine metabolism in Mycobacterium tuberculosis
Subsystem of Mycobacterium tuberculosis H37Rv.seed (wupeng1998/PEAR), a genome-scale metabolic model of Mycobacterium tuberculosis. It holds 5 reactions and 8 genes.
The model file names no subsystems; reactions are grouped by the subsystem or pathway that their identifiers have in BiGG, VMH, KEGG or MetaCyc, so a group may be only a fragment of its pathway.

reaction | equation | compartment | EC | gene rule | PMID
rxn00501_c0: 3-Oxopropanoate:NAD+ oxidoreductase (decarboxylating, CoA-acetylating) | NAD + CoA + 3-Oxopropanoate <-> NADH + CO2 + Acetyl-CoA | cytosol | 1.2.1.18, 1.2.1.27 | NP_215267.1 | -
rxn00656_c0: L-Alanine:3-oxopropanoate aminotransferase | L-Alanine + 3-Oxopropanoate <-> Pyruvate + beta-Alanine | cytosol | 2.6.1.18 | NP_217846.3 | -
rxn00653_c0: 3-aminopropanal:NAD+ oxidoreductase | NADH + 2 H+ + beta-Alanine <-> H2O + NAD + 3-Aminopropanal | cytosol | 1.2.1.-, 1.2.1.19, 1.2.1.3 | NP_215282.1 or NP_214737.1 or NP_214661.1 or NP_214972.1 | -
rxn01791_c0: (R)-Pantoate:beta-alanine ligase (AMP-forming) | ATP + beta-Alanine + Pantoate -> PPi + AMP + 2 H+ + PAN | cytosol | 6.3.2.1 | NP_218119.1 | -
rxn00346_c0: L-aspartate 1-carboxy-lyase (beta-alanine-forming) | L-Aspartate + H+ -> CO2 + beta-Alanine | cytosol | 4.1.1.11, 4.1.1.15 | NP_218118.1 | -